Multi-compartment Sulcia-Clastoptera model (na423/symbiosis_Warburg): Exchange
Organism: an organism or community that the file does not name
57 reactions.

Boundary reactions, extracellular, leaves the system: Inorganic triphosphate; 5'-deoxyribose; 5'-Deoxyadenosine; Formate; Glycolaldehyde; S-Adenosyl-4-methylthio-2-oxobutanoate; Methanol; Acetate; 5-Methylthio-D-ribose; Oxidized glutathione; Pyruvate; L-Alanine; L-Arginine; L-Asparagine; L-Aspartate; L-Cysteine; L-Glutamate; L-Glutamine; Glycine; L-Isoleucine; L-Leucine; L-Lysine; L-Phenylalanine; L-Proline; L-Serine; L-Threonine; L-Tyrosine; L-Valine.

Boundary reactions, extracellular, both ways: L-Lactate; Octanoyl-ACP (n-C8:0ACP); 6,7-Dihydrobiopterin; lipoate (protein bound); Ubiquinone-8; Ferrocytochrome c; Ferricytochrome c; Ubiquinol-8; CO2; H+; O2; H2O; Fe2+; Phosphate; Sulfate; L-Cystathionine; Ammonium; D-Glucose; Riboflavin; 2-Dehydropantoate; Dihydropteroate; 3,4-dihydroxy-2-butanone 4-phosphate; Pyridoxal 5'-phosphate; Biotin; Thiamine diphosphate; Nicotinate D-ribonucleotide; L-Histidine; L-Methionine; L-Tryptophan.